SRR9221909.asm1 (Gibbons-Lab/2021_microbiome_course_data): Iron uptake and metabolism
Organism: an organism or community that the file does not name
6 reactions and 6 genes.
The model file names no subsystems; reactions are grouped by the subsystem or pathway that their identifiers have in BiGG, VMH, KEGG or MetaCyc, so a group may be only a fragment of its pathway.

1. Iron transport from ferric dicitrate via ABC system  periplasm
   ATP [cytosol] + Fe(III)dicitrate [periplasm] + H2O [cytosol] -> ADP [cytosol] + Fe(III)dicitrate [cytosol] + H+ [cytosol] + Phosphate [cytosol]
   Genes: (k79_45_64 and k79_45_65) or (k79_63_10 and k79_63_11) or (k79_63_11 and k79_63_9)

2. Ferric dicitrate chelation
   2 Citrate + Iron (Fe3+) <-> Fe(III)dicitrate  (cytosol)
   Genes: none (spontaneous)

3. Ferrypioverdine  Pputida specific  Ton dependent transport
   Ferrypyoverdine P putida KT2440 specific [extracellular space] + H+ [periplasm] -> Ferrypyoverdine P putida KT2440 specific [periplasm] + H+ [cytosol]

4. Ferrypyoverdine  dissociation reduction  Pputida specific
   2 Ferrypyoverdine P putida KT2440 specific + Reduced pyrroloquinoline-quinone <-> 2 Fe2+ + 2 H+ + Pyrroloquinoline-quinone + 2 Pyoverdine P putida specific  (periplasm)

5. Pyoverdine export system
   ATP [cytosol] + H2O [cytosol] + Pyoverdine P putida specific [periplasm] -> ADP [cytosol] + H+ [cytosol] + Phosphate [cytosol] + Pyoverdine P putida specific [extracellular space]
   Genes: k79_64_23

6. Ferripyoverdine complex formation  P putida KT2440 specific
   Iron (Fe3+) + Pyoverdine P putida specific <-> Ferrypyoverdine P putida KT2440 specific  (extracellular space)
   Genes: none (spontaneous)